L-glutamate degradation II in an organism or community that the file does not name
Subsystem of MJR8396C (wtscott31/megasphaera-mjr8396c-gem), a genome-scale metabolic model of an organism or community that the file does not name. It holds 8 reactions and 6 genes.

reaction | equation | compartment | EC | gene rule | PMID
L-Aspartate:2-oxoglutarate aminotransferase | 2-Oxoglutarate + L-Aspartate <=> L-Glutamate + Oxaloacetate | cytosol | 2.6.1.1, 2.6.1.57, 2.6.1.27 | KQ958192_1_23 or KQ958201_1_49 or KQ958203_1_5 or KQ958206_1_50 | -
L-Phenylalanine:2-oxoglutarate aminotransferase | 2-Oxoglutarate + L-Phenylalanine <=> L-Glutamate + Phenylpyruvate | cytosol | 2.6.1.1, 2.6.1.57, 2.6.1.27 | KQ958192_1_23 or KQ958201_1_49 or KQ958203_1_5 or KQ958206_1_50 | -
L-Tyrosine:2-oxoglutarate aminotransferase | 2-Oxoglutarate + L-Tyrosine <=> L-Glutamate + p-hydroxyphenylpyruvate | cytosol | 2.6.1.1, 2.6.1.57, 2.6.1.27 | KQ958192_1_23 or KQ958201_1_49 or KQ958203_1_5 or KQ958206_1_50 | -
L-Cysteine:2-oxoglutarate aminotransferase | 2-Oxoglutarate + L-Cysteine <=> L-Glutamate + Mercaptopyruvate | cytosol | 2.6.1.1, 2.6.1.57, 2.6.1.27 | KQ958192_1_23 or KQ958201_1_49 or KQ958203_1_5 or KQ958206_1_50 | -
L-Cysteate:2-oxoglutarate aminotransferase | 2-Oxoglutarate + L-Cysteate <=> L-Glutamate + 3-Sulfopyruvate | cytosol | 2.6.1.1, 2.6.1.57, 2.6.1.27 | KQ958192_1_23 or KQ958201_1_49 or KQ958203_1_5 or KQ958206_1_50 | -
3-Sulfino-L-alanine:2-oxoglutarate aminotransferase | 2-Oxoglutarate + 3-Sulfinoalanine <=> L-Glutamate + 3-Sulfinopyruvate | cytosol | 2.6.1.1, 2.6.1.57, 2.6.1.27 | KQ958192_1_23 or KQ958201_1_49 or KQ958203_1_5 or KQ958206_1_50 | -
L-erythro-4-Hydroxyglutamate:2-oxoglutarate aminotransferase | 2-Oxoglutarate + (2S,4R)-2-amino-4-hydroxypentanedioate <=> L-Glutamate + (2R)-2-hydroxy-4-oxopentanedioate | cytosol | 2.6.1.1, 2.6.1.57, 2.6.1.27 | KQ958192_1_23 or KQ958201_1_49 or KQ958203_1_5 or KQ958206_1_50 | -
L-Aspartate ammonia-lyase | L-Aspartate => NH3 + Fumarate | cytosol | 4.3.1.1 | KQ958184_1_42 or KQ958206_1_175 | -

Genes: KQ958192_1_23, KQ958201_1_49, KQ958203_1_5, KQ958206_1_50, KQ958184_1_42, KQ958206_1_175